Lipopolysaccharide biosynthesis in Streptococcus constellatus subsp. pharyngis SK1060
Subsystem of AGORA 1.03 Streptococcus constellatus subsp. pharyngis SK1060, a genome-scale metabolic model of Streptococcus constellatus subsp. pharyngis SK1060. It holds 3 reactions and 3 genes.

1. glucosyltransferase III (LPS core synthesis) (GLCTR3)
   glucosyl-galactosyl-glucosyl-inner core oligosaccharide lipid A + UDPglucose => glucosyl-glucosyl-galactosyl-glucosyl-inner core oligosaccharide lipid A + H+ + UDP  (cytosol)
   Genes: g.23362.CDS.1296

2. 3-deoxy-manno-octulosonate cytidylyltransferase (KDOCT2), EC 2.7.7.38
   CTP + 3-Deoxy-D-manno-2-octulosonate => CMP-3-deoxy-D-manno-octulosonate + Diphosphate  (cytosol)
   Genes: g.23362.CDS.1469

3. dTDP-4-dehydrorhamnose reductase, reversible (TDPDRRr)
   dTDP-4-dehydro-6-deoxy-L-mannose(2-) + H+ + NADPH <=> dTDP-L-rhamnose + NADP+  (cytosol)
   Genes: ((g.23362.CDS.1356)) or ((g.23362.CDS.1356))